Generated by homology with MetaCyc database (JunGeng/Microbiota-D3): flavin biosynthesis III (fungi)
Organism: an organism or community that the file does not name
3 reactions and 3 genes.

reaction | equation | compartment | EC | gene rule | PMID
5-amino-6-(5-phospho-D-ribitylamino)uracil phosphatase | 5-amino-6-(5-phospho-D-ribitylamino)uracil + H2O -> 5-amino-6-(D-ribitylamino)uracil + phosphate | system | 3.1.3.104 | WP_024853891.1 or WP_024854144.1 | -
riboflavin kinase | ATP + riboflavin -> ADP + FMN + H+ | system | 2.7.1.26 | WP_024854622.1 | -
FAD synthetase;FMN adenylyltransferase | ATP + FMN + H+ -> FAD + diphosphate | system | 2.7.7.2 | WP_024854622.1 | -